Pathway: Cysteine and methionine metabolism - Arthrobacter sp. PAMC25284
KEGG pathway artc00270
Organism: Arthrobacter sp. PAMC25284 (Prokaryotes > Bacteria > Actinomycetota > Arthrobacter)
Genes are placed on KEGG's reference pathway by orthology. The organism may not use every step.
Only part of this genome's gene assignments is listed here.
Class: Metabolism > Amino acid metabolism

[Cysteine biosynthesis, serine => cysteine (module M00021, complete in this genome)]
1. L-Serine <=> O-Acetyl-L-serine. L-Serine + Acetyl-CoA <=> O-Acetyl-L-serine + CoA (R00586, EC 2.3.1.30). Catalysed by serine O-acetyltransferase: cysE (KY499_00660).
2. O-Acetyl-L-serine + Hydrogen sulfide => L-Cysteine. O-Acetyl-L-serine + Hydrogen sulfide <=> L-Cysteine + Acetate (R00897, EC 2.5.1.47). Catalysed by cysteine synthase: cysK (KY499_00665), KY499_17335.

[Methionine degradation (module M00035, partly present)]
1. L-Methionine => S-Adenosyl-L-methionine. Orthophosphate + Diphosphate + S-Adenosyl-L-methionine <=> ATP + L-Methionine + H2O (R00177, EC 2.5.1.6). Catalysed by S-adenosylmethionine synthetase: metK (KY499_01800).
2. S-Adenosyl-L-methionine => S-Adenosyl-L-homocysteine. Reaction R04858.
3. S-Adenosyl-L-homocysteine => L-Homocysteine. S-Adenosyl-L-homocysteine + H2O <=> Adenosine + L-Homocysteine (R00192, EC 3.13.2.1). Catalysed by adenosylhomocysteinase: ahcY (KY499_06765).
4. L-Serine + L-Homocysteine => L-Cystathionine. Reaction R01290.

[Further reactions]
- 4-Phospho-L-aspartate => L-Aspartate 4-semialdehyde. L-Aspartate 4-semialdehyde + Orthophosphate + NADP+ <=> 4-Phospho-L-aspartate + NADPH + H+ (R02291, EC 1.2.1.11). Catalysed by aspartate-semialdehyde dehydrogenase: asd (KY499_15345).
- L-Homoserine => O-Phospho-L-homoserine. ATP + L-Homoserine <=> ADP + O-Phospho-L-homoserine (R01771, EC 2.7.1.39). Catalysed by homoserine kinase: thrB (KY499_17455).
- L-Homocysteine => L-Methionine. 5-Methyltetrahydrofolate + L-Homocysteine <=> Tetrahydrofolate + L-Methionine (R00946, EC 2.1.1.13). Catalysed by 5-methyltetrahydrofolate--homocysteine methyltransferase: metH (KY499_13400).
- L-Homocysteine => L-Methionine. 5-Methyltetrahydropteroyltri-L-glutamate + L-Homocysteine <=> Tetrahydropteroyltri-L-glutamate + L-Methionine (R04405, EC 2.1.1.14). Catalysed by 5-methyltetrahydropteroyltriglutamate--homocysteine methyltransferase: metE (KY499_01080).
- O-Succinyl-L-homoserine => L-Homocysteine. O-Succinyl-L-homoserine + Hydrogen sulfide <=> L-Homocysteine + Succinate (R01288, EC 2.5.1.-). Catalysed by O-succinylhomoserine sulfhydrylase: KY499_12900.
- Mercaptopyruvate => Pyruvate. Mercaptopyruvate + Thioredoxin <=> Hydrogen sulfide + Pyruvate + Thioredoxin disulfide (R03105, EC 2.8.1.2). Catalysed by thiosulfate/3-mercaptopyruvate sulfurtransferase: KY499_04380.
- O-Phospho-L-serine <=> 3-Phosphonooxypyruvate. O-Phospho-L-serine + 2-Oxoglutarate <=> 3-Phosphonooxypyruvate + L-Glutamate (R04173, EC 2.6.1.52). Catalysed by phosphoserine aminotransferase: serC (KY499_08600).
- O-Phospho-L-serine => L-Cysteine. O-Phospho-L-serine + Hydrogen sulfide <=> L-Cysteine + Orthophosphate (R07274, EC 2.5.1.47). Catalysed by cysteine synthase: cysK, KY499_17335.

[Modules complete in this genome]
- Cysteine biosynthesis, serine => cysteine (M00021)
